Pathway: Ribosome - Clostridium perfringens SM101
KEGG pathway cpr03010
Organism: Clostridium perfringens SM101 (Prokaryotes > Bacteria > Clostridia > Clostridium)
Projected from a reference pathway through KEGG orthologs, so not all of it need apply to this organism.
Class: Genetic Information Processing > Translation

Genes
rpsA (CPR_2117): ribosomal protein, S1 family [K02945]
rpsB (CPR_1672): 30S ribosomal protein S2 [K02967]
rpsC (CPR_2393): 30S ribosomal protein S3 [K02982]
rpsD_1 (CPR_2354): 30S ribosomal protein S4 [K02986]
rpsD_2 (CPR_2371): 30S ribosomal protein S4 [K02986]
rpsE (CPR_2382): 30S ribosomal protein S5 [K02988]
rpsF (CPR_2656): 30S ribosomal protein S6 [K02990]
rpsG (CPR_2404): 30S ribosomal protein S7 [K02992]
rpsH (CPR_2385): 30S ribosomal protein S8 [K02994]
rpsI (CPR_2363): 30S ribosomal protein S9 [K02996]
rpsJ (CPR_2400): 30S ribosomal protein S10 [K02946]
rpsK (CPR_2372): 30S ribosomal protein S11 [K02948]
rpsL (CPR_2405): 30S ribosomal protein S12 [K02950]
rpsM (CPR_2373): 30S ribosomal protein S13 [K02952]
rpsN (CPR_2386): 30S ribosomal protein S14 [K02954]
rpsO (CPR_1653): 30S ribosomal protein S15 [K02956]
rpsP (CPR_1684): 30S ribosomal protein S16 [K02959]
rpsQ (CPR_2390): 30S ribosomal protein S17 [K02961]
rpsR (CPR_2654): 30S ribosomal protein S18 [K02963]
rpsS (CPR_2395): 30S ribosomal protein S19 [K02965]
rpsT (CPR_2014): 30S ribosomal protein S20 [K02968]
rpsU (CPR_1995): 30S ribosomal protein S21 [K02970]
rplA (CPR_2411): 50S ribosomal protein L1 [K02863]
rplB (CPR_2396): 50S ribosomal protein L2 [K02886]
rplC (CPR_2399): 50S ribosomal protein L3 [K02906]
rplD (CPR_2398): 50S ribosomal protein L4 [K02926]
rplE (CPR_2387): 50S ribosomal protein L5 [K02931]
rplF (CPR_2384): 50S ribosomal protein L6 [K02933]
CPR_2406: ribosomal protein L7AE family, homolog [K07590]
rplI (CPR_2650): 50S ribosomal protein L9 [K02939]
rplJ (CPR_2410): 50S ribosomal protein L10 [K02864]
rplK (CPR_2412): 50S ribosomal protein L11 [K02867]
rplL (CPR_2409): 50S ribosomal protein L7/L12 [K02935]
rplM (CPR_2364): 50S ribosomal protein L13 [K02871]
rplN (CPR_2389): 50S ribosomal protein L14 [K02874]
rplO (CPR_2380): 50S ribosomal protein L15 [K02876]
rplP (CPR_2392): 50S ribosomal protein L16 [K02878]
rplQ (CPR_2369): 50S ribosomal protein L17 [K02879]
rplR (CPR_2383): 50S ribosomal protein L18 [K02881]
rplS (CPR_1680): ribosomal protein L19 [K02884]
rplT (CPR_1856): 50S ribosomal protein L20 [K02887]
rplU (CPR_2097): 50S ribosomal protein L21 [K02888]
rplV (CPR_2394): 50S ribosomal protein L22 [K02890]
rplW (CPR_2397): 50S ribosomal protein L23 [K02892]
rplX (CPR_2388): 50S ribosomal protein L24 [K02895]
rpmA (CPR_2095): 50S ribosomal protein L27 [K02899]
rpmB (CPR_1705): 50S ribosomal protein L28 [K02902]
rpmC (CPR_2391): 50S ribosomal protein L29 [K02904]
rpmD (CPR_2381): 50S ribosomal protein L30 [K02907]
rpmE (CPR_2179): 50S ribosomal protein L31 [K02909]
rpmF (CPR_1693): 50S ribosomal protein L32 [K02911]
rpmG (CPR_2415): 50S ribosomal protein L33 [K02913]
rpmH (CPR_2674): 50S ribosomal protein L34 [K02914]
rpmI (CPR_1857): 50S ribosomal protein L35 [K02916]
rpmJ (CPR_2374): 50S ribosomal protein L36 [K02919]
